One subsystem of EMBL GEMs Bifidobacterium bifidum PRL2010, a genome-scale metabolic model of Bifidobacterium bifidum PRL2010: 54 reactions and 42 genes.
The model file names no subsystems; reactions are grouped by the subsystem or pathway that their identifiers have in BiGG, VMH, KEGG or MetaCyc, so a group may be only a fragment of its pathway.

- (S)-Propane-1,2-diol [extracellular space] <-> (S)-Propane-1,2-diol [cytosol]. S-Propane-1,2-diol facilitated transport, no gene assigned.
- H+ + L-Lactaldehyde + NADH <-> (S)-Propane-1,2-diol + NAD+ in the cytosol. Lacaldehyde reductase (S-propane-1,2-diol forming) (EC 1.1.1.77), encoded by YP_003971448.1 or YP_003971524.1.
- Arbutin 6-phosphate + H2O -> D-Glucose 6-phosphate + Hydroquinone in the cytosol. Arbutin 6-phosphate glucohydrolase (EC 3.2.1.86), encoded by YP_003971772.1.
- D-Glucose 1-phosphate <-> D-Glucose 6-phosphate in the cytosol. Phosphoglucomutase (EC 5.4.2.5), encoded by YP_003970370.1 or YP_003970586.1 or YP_003971236.1 or YP_003971578.1.
- D-Glucose 6-phosphate + UDPglucose -> H+ + Alpha,alpha'-Trehalose 6-phosphate + UDP in the cytosol. Alpha,alpha-trehalose-phosphate synthase (UDP-forming) (EC 2.4.1.15), no gene assigned.
- H2O + Alpha,alpha'-Trehalose 6-phosphate -> D-Glucose 6-phosphate + D-Glucose in the cytosol. Trehalose-6-phosphate hydrolase (EC 3.2.1.93), encoded by YP_003971718.1.
- N-Acetyl-D-glucosamine 6-phosphate + H2O -> Acetate + D-Glucosamine 6-phosphate in the cytosol. N-acetylglucosamine-6-phosphate deacetylase (EC 3.5.1.25), encoded by YP_003970702.1 or YP_003971531.1.
- D-Glucosamine 6-phosphate + H2O -> D-Fructose 6-phosphate + Ammonium in the cytosol. Glucosamine-6-phosphate deaminase (EC 3.5.99.6), encoded by YP_003970701.1.
- D-Fructose 6-phosphate + H2O -> D-Fructose + Phosphate in the cytosol. D-fructose 6-phosphate phosphatase, encoded by YP_003971468.1 or YP_003971776.1.
- ATP + D-Fructose -> ADP + D-Fructose 6-phosphate + H+ in the cytosol. Hexokinase (D-fructose:ATP) (EC 2.7.1.4), encoded by YP_003970697.1 or YP_003971158.1.
- D-Mannose 6-phosphate <-> D-Fructose 6-phosphate in the cytosol. Mannose-6-phosphate isomerase (EC 5.3.1.8), no gene assigned.
- D-Glyceraldehyde + H+ + NADH <-> Glycerol + NAD+ in the cytosol. Alcohol dehydrogenase (glycerol) (EC 1.1.1.72), encoded by YP_003970354.1.
- H2O + 6pgg c -> D-Glucose 6-phosphate + D-Glucose in the cytosol. 6-phospho-beta-glucosidase, encoded by YP_003971772.1.
- Cytidine + H2O -> Cytosine + D-Ribose in the cytosol. Cytidine hydrolase (EC 3.2.2.8), encoded by YP_003970594.1.
- ATP + D-Ribose -> ADP + H+ + Alpha-D-Ribose 5-phosphate in the cytosol. Ribokinase (EC 2.7.1.15), encoded by YP_003970475.1.
- H2O + Alpha-D-Ribose 5-phosphate -> Phosphate + D-Ribose in the cytosol. Ribose 5-phosphate phosphatase, encoded by YP_003971468.1 or YP_003971776.1.
- ATP + Deoxyribose -> 2-Deoxy-D-ribose 5-phosphate + ADP + H+ in the cytosol. Deoxyribokinase (EC 2.7.1.15), encoded by YP_003970475.1.
- 2-Deoxy-D-ribose 5-phosphate -> Acetaldehyde + Glyceraldehyde 3-phosphate in the cytosol. Deoxyribose-phosphate aldolase (EC 4.1.2.4), no gene assigned.
- Acetaldehyde + H2O + NAD+ -> Acetate + 2 H+ + NADH in the cytosol. Aldehyde dehydrogenase (acetaldehyde, NAD) (EC 1.2.1.5), encoded by YP_003971448.1.
- Glycerol 3-phosphate + H2O -> Glycerol + Phosphate in the cytosol. Glycerol-3-phosphatase (EC 3.1.3.21), encoded by YP_003971468.1 or YP_003971776.1.
- H2O + Melibiose -> D-Galactose + D-Glucose in the cytosol. A-galactosidase (melibiose) (EC 3.2.1.22), encoded by YP_003971863.1.
- ATP + D-Galactose <-> ADP + Alpha-D-Galactose 1-phosphate + H+ in the cytosol. Galactokinase (EC 2.7.1.6), encoded by YP_003970236.1 or YP_003970556.1.
- H+ + Hydroxypyruvate + NADH -> (R)-Glycerate + NAD+ in the cytosol. Hydroxypyruvate reductase (NADH) (EC 1.1.1.81), encoded by YP_003971433.1.
- Acetyl-CoA + Hexanoate (n-C6:0) -> Acetate + Hexanoyl-CoA (n-C6:0CoA) in the cytosol. Acetyl-CoA:hexanoate-CoA transferase (EC 2.8.3.8), no gene assigned.
- Myo-Inositol + NADP+ <-> H+ + NADPH + 2-Inosose in the cytosol. Ketoinositol reductase, encoded by YP_003971481.1.
- H2O + Lactose -> D-Galactose + D-Glucose in the cytosol. B-galactosidase (EC 3.2.1.23), encoded by YP_003970321.1 or YP_003970626.1 or YP_003971442.1 or YP_003971530.1.
- 2-Methylcitrate -> Cis-2-Methylaconitate + H2O in the cytosol. 2-methylcitrate dehydratase (EC 4.2.1.79), no gene assigned.
- Cis-2-Methylaconitate + H2O <-> Methylisocitrate in the cytosol. 2-methylisocitrate dehydratase (EC 4.2.1.99), encoded by YP_003970753.1.
- 2-Oxobutanoate + CoA -> Formate + Propanoyl-CoA in the cytosol. 2-Oxobutanoate formate lyase (EC 2.3.1.54), encoded by YP_003971328.1 or (YP_003971327.1 and YP_003971328.1).
- 2-Oxobutanoate + CoA + Ferredoxin (oxidized form 4:2) <-> CO2 + H+ + Propanoyl-CoA + Ferredoxin (reduced form 4:2) in the cytosol. Pyruvate synthase, no gene assigned.
- Phosphate + Propanoyl-CoA -> CoA + Propanoyl phosphate in the cytosol. Phosphate acetyltransferase (EC 2.3.1.8), encoded by YP_003970883.1.
- ADP + Propanoyl phosphate <-> ATP + Propionate (n-C3:0) in the cytosol. Propionate kinase (EC 2.7.2.15), encoded by YP_003970882.1.
- ATP + CoA + Propionate (n-C3:0) -> ADP + Phosphate + Propanoyl-CoA in the cytosol. Acetate-CoA ligase (ADP-forming) (EC 6.2.1.13), no gene assigned.
- 2-Phosphoglycolate + H2O -> Glycolate + Phosphate in the cytosol. Phosphoglycolate phosphatase (EC 3.1.3.18), encoded by YP_003971091.1 or YP_003971236.1.
- 2-Demethylmenaquinone 8 + Glycolate -> 2-Demethylmenaquinol 8 + Glyoxylate in the cytosol. Glycolate oxidase, no gene assigned.
- D-Mannose 1-phosphate <-> D-Mannose 6-phosphate in the cytosol. Phosphomannomutase (EC 5.4.2.8), encoded by YP_003970586.1.
- H2O + D-Mannose 6-phosphate -> D-Mannose + Phosphate in the cytosol. Mannose 6-phosphate phosphatase, encoded by YP_003971243.1 or YP_003971468.1 or YP_003971776.1.
- ATP + D-Mannose -> ADP + H+ + D-Mannose 6-phosphate in the cytosol. Hexokinase (D-mannose:ATP) (EC 2.7.1.7), encoded by YP_003971158.1.
- H2O + Sucrose -> D-Fructose + D-Glucose in the cytosol. Sucrose hydrolyzing enzyme (EC 3.2.1.48), no gene assigned.
- UDPglucose <-> UDPgalactose in the cytosol. UDPglucose 4-epimerase (EC 5.1.3.2), encoded by YP_003971154.1 or YP_003971526.1.
- H2O + Uridine -> D-Ribose + Uracil in the cytosol. Uridine hydrolase (EC 3.2.2.3), encoded by YP_003970594.1.
- ATP + L-Xylulose -> ADP + H+ + L-Xylulose 5-phosphate in the cytosol. L-xylulokinase (EC 2.7.1.53), encoded by YP_003970522.1.
- L-Xylulose 5-phosphate -> L-Ribulose 5-phosphate in the cytosol. L-xylulose 5-phosphate 3-epimerase (EC 5.1.3.22), encoded by YP_003970523.1.
- L-Ribulose 5-phosphate <-> D-Xylulose 5-phosphate in the cytosol. L-ribulose-phosphate 4-epimerase (EC 5.1.3.4), encoded by YP_003970524.1.
- Maltose + Maltotriose -> D-Glucose + Maltotetraose in the cytosol. Amylomaltase (maltotriose) (EC 2.4.1.25), encoded by YP_003971636.1.
- Maltose + Maltotetraose -> D-Glucose + Maltopentaose in the cytosol. Amylomaltase (maltotetraose) (EC 2.4.1.25), encoded by YP_003971636.1.
- Maltose + Maltopentaose -> D-Glucose + Maltohexaose in the cytosol. Amylomaltase (maltopentaose) (EC 2.4.1.25), encoded by YP_003971636.1.
- Maltose + Maltohexaose -> D-Glucose + Maltoheptaose in the cytosol. Amylomaltase (maltohexaose) (EC 2.4.1.25), encoded by YP_003971636.1.
- Maltoheptaose -> Maltopentaosyltrehalose in the cytosol. Maltooligosyltrehalose synthase (maltoheptaose), encoded by YP_003970315.1.
- H2O + Maltopentaosyltrehalose -> Maltopentaose + Trehalose in the cytosol. Maltooligosyltrehalose trehalohydrolase (maltopentaosyltrehalose), no gene assigned.
- H2O + Maltopentaose -> D-Glucose + Maltotetraose in the cytosol. Maltodextrin glucosidase (maltopentaose) (EC 3.2.1.74), no gene assigned.
- H2O + Maltotetraose -> D-Glucose + Maltotriose in the cytosol. Maltodextrin glucosidase (maltotetraose), encoded by YP_003971222.1.
- H2O + Maltotriose -> D-Glucose + Maltose in the cytosol. Maltodextrin glucosidase (maltotriose) (EC 3.2.1.20), encoded by YP_003971222.1.
- Trehalose <-> Maltose in the cytosol. Maltose trehalose isomerase (EC 5.4.99.16), no gene assigned.

Genes: YP_003971772.1, YP_003970702.1, YP_003971531.1, YP_003970354.1, YP_003971448.1, YP_003971636.1, YP_003970594.1, YP_003970475.1, YP_003971468.1, YP_003971776.1, YP_003970701.1, YP_003970236.1, YP_003970556.1, YP_003971863.1, YP_003971158.1, YP_003970697.1, YP_003971433.1, YP_003971481.1, YP_003970321.1, YP_003970626.1, YP_003971442.1, YP_003971530.1, YP_003971524.1, YP_003970753.1, YP_003971222.1, YP_003971243.1, YP_003970315.1, YP_003971328.1, YP_003971327.1, YP_003971091.1, YP_003971236.1, YP_003970370.1, YP_003970586.1, YP_003971578.1, YP_003970882.1, YP_003970883.1, YP_003970524.1, YP_003971718.1, YP_003971154.1, YP_003971526.1, YP_003970523.1, YP_003970522.1

Subsystem: Alternate Carbon Metabolism